One subsystem of GCF_001421785 (apachecolab/GEM-Generation-Pipeline), a genome-scale metabolic model of an organism or community that the file does not name: 7 reactions and 1 gene.
The model file names no subsystems; reactions are grouped by the subsystem or pathway that their identifiers have in BiGG, VMH, KEGG or MetaCyc, so a group may be only a fragment of its pathway.

1. Levulinate CoA ligase
   4 Oxopentanoate + ATP + CoA => 4 Oxopentanoyl CoA + AMP + Diphosphate  (cytosol)

2. 4 Oxopentanoyl CoA 4 dehydrogenase (NAD)
   4 Oxopentanoyl CoA + H+ + NADH => 4 Hydroxypentanoyl CoA + NAD+  (cytosol)
   Genes: WP_056423035.1

3. 4 Hydroxypentanoyl CoA kinase
   4 Hydroxypentanoyl CoA + ATP => 4 Phosphooxypentanoyl CoA + ADP + H+  (cytosol)

4. 4 (Phosphooxy pentanoyl CoA mutase
   4 Phosphooxypentanoyl CoA => 3 Pentenoyl CoA + Phosphate  (cytosol)

5. 4 (Phosphooxy pentanoyl CoA mutase
   3 Pentenoyl CoA <=> 2 Pentenoyl CoA  (cytosol)

6. 4 (Phosphooxy pentanoyl CoA mutase
   2 Pentenoyl CoA + H2O => 3-Hydroxypentoyl-CoA  (cytosol)

7. 4 Oxopentanoyl CoA 4 dehydrogenase (NADP)
   4 Oxopentanoyl CoA + H+ + NADPH => 4 Hydroxypentanoyl CoA + NADP+  (cytosol)
   Genes: WP_056423035.1

Subsystem: Alternate Carbon, Levulinate Metabolism